One subsystem of Path2Models BMID000000140866, a genome-scale metabolic model of Calditerrivibrio nitroreducens (strain DSM 19672 / NBRC 101217 / Yu37-1): 38 reactions and 59 genes.
The model assigns no subsystems; reactions are grouped by the KEGG pathway of their KEGG reaction, so a group may be only a fragment of its pathway. Arrows are two-way because the pipeline did not curate directions.

reaction | equation | compartment | EC | gene rule | PMID
Acetyl-CoA:acetyl-CoA C-acetyltransferase | CoA + acetoacetyl-CoA(4-) <=> 2 acetyl-CoA(4-) | intracellular | 2.3.1.16, 2.3.1.9 | Calni_1354 | -
acetyl-CoA:3-methyl-2-oxobutanoate C-acetyltransferase (thioester-hydrolysing, carboxymethyl-forming) | H2O + acetyl-CoA(4-) + 3-methyl-2-oxobutanoate <=> H(+) + CoA + (2S)-2-isopropylmalate(2-) | intracellular | 2.3.3.13, 4.1.3.12 | Calni_0490 or Calni_0870 or MetaCyc_GHD1_500_MONOMER | -
acetyl-CoA:2-oxoglutarate C-acetyltransferase (thioester-hydrolysing, carboxymethyl forming) | H2O + 2-oxoglutarate + acetyl-CoA(4-) <=> H(+) + (2R)-homocitrate + CoA | intracellular | 2.3.3.14, 4.1.3.21 | Calni_0672 | -
acetyl-CoA:phosphate acetyltransferase | CoA + acetyl phosphate(2-) <=> acetyl-CoA(4-) + phosphate | intracellular | 2.3.1.8 | Calni_0766 or MetaCyc_GHD1_780_MONOMER | -
acetyl adenylate:CoA acetyltransferase | H(+) + AMP + acetyl-CoA(4-) <=> CoA + acetyl AMP | intracellular | 6.2.1.1 | Calni_0290 or Calni_0865 | -
ATP:acetate adenylyltransferase | H(+) + acetate + ATP <=> diphosphate(3-) + acetyl AMP | intracellular | 6.2.1.1 | Calni_0290 or Calni_0865 | -
ATP:pyruvate,phosphate phosphotransferase | pyruvate + ATP + phosphate <=> H(+) + diphosphate(3-) + AMP + phosphoenolpyruvate | intracellular | 2.7.9.1 | Calni_2058 or MetaCyc_GHD1_2106_MONOMER | -
ATP:pyruvate 2-O-phosphotransferase | pyruvate + ATP <=> H(+) + ADP + phosphoenolpyruvate | intracellular | 2.7.1.40 | Calni_1845 or Calni_1237 or MetaCyc_GHD1_1887_MONOMER | -
ATP:oxaloacetate carboxy-lyase (transphosphorylating;phosphoenolpyruvate-forming) | CO(2) + ADP + phosphoenolpyruvate <=> ATP + oxaloacetate | intracellular | 4.1.1.49 | Calni_0829 or MetaCyc_GHD1_846_MONOMER | -
(S)-malate:NAD+ oxidoreductase | H(+) + NADH(2-) + oxaloacetate <=> NAD(+) + (S)-malate | intracellular | 1.1.1.299, 1.1.1.37, 1.1.1.38 | Calni_0463 or MetaCyc_GHD1_472_MONOMER | -
(S)-malate hydro-lyase (fumarate-forming) | H2O + fumarate(2-) <=> (S)-malate | intracellular | 4.2.1.2 | Calni_0380 or Calni_0987 or MetaCyc_GHD1_389_MONOMER or MetaCyc_GHD1_1005_MONOMER | -
(S)-malate:NAD+ oxidoreductase (decarboxylating) | NAD(+) + (S)-malate <=> NADH(2-) + CO(2) + pyruvate | intracellular | 1.1.1.38, 1.1.1.39, 1.1.1.40, 4.1.1.3 | Calni_0732 or Calni_1022 or MetaCyc_GHD1_1041_MONOMER | -
(S)-Malate:NADP+ oxidoreductase(oxaloacetate-decarboxylating) | CO(2) + pyruvate + NADPH <=> NADP(+) + (S)-malate | intracellular | 1.1.1.38, 1.1.1.39, 1.1.1.40, 4.1.1.3 | Calni_1022 or MetaCyc_GHD1_1041_MONOMER | -
(S)-malate:NADP+ oxidoreductase | H(+) + oxaloacetate + NADPH <=> NADP(+) + (S)-malate | intracellular | 1.1.1.299, 1.1.1.82 | Calni_0463 | -
pyruvate:thiamin diphosphate acetaldehydetransferase (decarboxylating) | H(+) + H(+) + pyruvate + Thiamine diphosphate <=> CO(2) + 2-Hydroxyethyl-ThPP | intracellular | 1.2.4.1, 2.2.1.6, 4.1.1.1 | Calni_0831 or Calni_0832 or Calni_0875 | -
R03270 | H(+) + [Dihydrolipoyllysine-residue acetyltransferase] S-acetyldihydrolipoyllysine + Thiamine diphosphate <=> 2-Hydroxyethyl-ThPP + Enzyme N6-(lipoyl)lysine | intracellular | 1.2.4.1 | Calni_0875 | -
enzyme N6-(dihydrolipoyl)lysine:NAD+ oxidoreductase | H(+) + NADH(2-) + Enzyme N6-(lipoyl)lysine <=> dihydrolipoylprotein + NAD(+) | intracellular | 1.8.1.4 | Calni_0875 or Calni_0282 or Calni_0283 or Calni_0284 or Calni_0285 or Calni_0464 or Calni_0465 or Calni_0466 or Calni_0467 or Calni_1986 or Calni_1987 | -
acetyl-CoA:enzyme N6-(dihydrolipoyl)lysine S-acetyltransferase | dihydrolipoylprotein + acetyl-CoA(4-) <=> CoA + [Dihydrolipoyllysine-residue acetyltransferase] S-acetyldihydrolipoyllysine | intracellular | 2.3.1.12 | Calni_0875 | -
(R)-Lactate:NAD+ oxidoreductase | H(+) + NADH(2-) + pyruvate <=> (R)-lactate + NAD(+) | intracellular | 1.1.1.28 | MetaCyc_GHD1_1151_MONOMER | -
(S)-Lactate:NAD+ oxidoreductase | H(+) + NADH(2-) + pyruvate <=> (S)-lactate + NAD(+) | intracellular | 1.1.1.27 | MetaCyc_GHD1_472_MONOMER | -
Acetaldehyde:NAD+ oxidoreductase | H2O + acetaldehyde + NAD(+) <=> 2 H(+) + NADH(2-) + acetate | intracellular | 1.17.1.4, 1.2.1.18, 1.2.1.19, 1.2.1.21, 1.2.1.22, 1.2.1.24, 1.2.1.28, 1.2.1.3, 1.2.1.31, 1.2.1.32, 1.2.1.36, 1.2.1.39, 1.2.1.41, 1.2.1.46, 1.2.1.47, 1.2.1.48, 1.2.1.5, 1.2.1.69, 1.2.1.8, 1.5.1.12 | MetaCyc_GHD1_31_MONOMER | -
ATP:acetate phosphotransferase | acetyl phosphate(2-) + ADP <=> acetate + ATP | intracellular | 2.7.2.1, 2.7.2.15 | Calni_0765 or MetaCyc_GHD1_779_MONOMER | -
Acetyl-CoA hydrolase | H2O + acetyl-CoA(4-) <=> H(+) + CoA + acetate | intracellular | 3.1.2.1 | Calni_0213 or MetaCyc_GHD1_216_MONOMER | -
Acetyl phosphate phosphohydrolase | H2O + acetyl phosphate(2-) <=> H(+) + acetate + phosphate | intracellular | 3.6.1.7 | Calni_0286 | -
diphosphate:acetate phosphotransferase | acetyl phosphate(2-) + phosphate <=> diphosphate(3-) + acetate | intracellular | 2.7.2.12 | Calni_0765 | -
Acetate:CoA ligase (ADP-forming) | CoA + acetate + ATP <=> acetyl-CoA(4-) + ADP + phosphate | intracellular | 6.2.1.13 | Calni_0290 or Calni_0865 or MetaCyc_GHD1_621_MONOMER | -
Acetyl-CoA:carbon-dioxide ligase (ADP-forming) | H(+) + malonyl-CoA(5-) + ADP + phosphate <=> acetyl-CoA(4-) + ATP + bicarbonate | intracellular | 6.4.1.2 | Calni_0050 or Calni_0234 or Calni_0235 or Calni_0565 or Calni_1067 | -
Pyruvate:carbon-dioxide ligase (ADP-forming) | pyruvate + ATP + bicarbonate <=> H(+) + oxaloacetate + ADP + phosphate | intracellular | 6.4.1.1 | Calni_0495 or MetaCyc_GHD1_505_MONOMER | -
phosphate:oxaloacetate carboxy-lyase (adding phosphate;phosphoenolpyruvate-forming) | H(+) + oxaloacetate + phosphate <=> CO(2) + H2O + phosphoenolpyruvate | intracellular | 4.1.1.31 | Calni_0829 | -
pyruvate:ferredoxin 2-oxidoreductase (CoA-acetylating) | H(+) + CO(2) + reduced ferredoxin + acetyl-CoA(4-) <=> CoA + oxidized ferredoxin + pyruvate | intracellular | 1.2.7.-, 1.2.7.1 | Calni_0900 or Calni_0875 or MetaCyc_GHD1_918_MONOMER | -
NTP:pyruvate O2-phosphotransferase | pyruvate + ribonucleoside triphosphate <=> ribonucleoside diphosphate + phosphoenolpyruvate | intracellular | 2.7.1.40 | Calni_1845 | -
GTP:oxaloacetate carboxy-lyase (adding GTP;phosphoenolpyruvate-forming) | H(+) + oxaloacetate + GTP <=> CO(2) + GDP(2-) + phosphoenolpyruvate | intracellular | 4.1.1.32 | Calni_0829 | -
ITP:oxaloacetate carboxy-lyase (adding ITP; phosphoenolpyruvate-forming) | H(+) + CO(2) + phosphoenolpyruvate + IDP <=> ITP(3-) + oxaloacetate | intracellular | 4.1.1.32, 4.1.1.49 | Calni_0829 | -
oxaloacetate carboxy-lyase (pyruvate-forming) | H(+) + oxaloacetate <=> CO(2) + pyruvate | intracellular | 1.1.1.38, 1.1.1.40, 4.1.1.-, 4.1.1.3 | Calni_0495 | -
Acetyl-CoA:formate C-acetyltransferase | CoA + pyruvate <=> acetyl-CoA(4-) + formate | intracellular | 1.97.1.4, 2.3.1.54 | Calni_0875 | -
acetaldehyde:NAD+ oxidoreductase (CoA-acetylating) | H(+) + NADH(2-) + acetyl-CoA(4-) <=> CoA + acetaldehyde + NAD(+) | intracellular | 1.2.1.10 | MetaCyc_GHD1_31_MONOMER | -
ATP:pyruvate,water phosphotransferase | H2O + pyruvate + ATP <=> 2 H(+) + AMP + phosphoenolpyruvate + phosphate | intracellular | 2.7.9.2 | Calni_1845 | -
Succinate:ubiquinone oxidoreductase | succinate(2-) + Ubiquinone <=> Ubiquinol + fumarate(2-) | intracellular | 1.3.5.1 | Calni_1263 or Calni_1264 or Calni_1265 or Calni_1266 | -

Subsystem: Pyruvate metabolism